A KEGG organism pathway
Organism: Halomonas sp. TD01 (Prokaryotes > Bacteria > other Gammaproteobacteria > Halomonas)
Genes are placed on KEGG's reference pathway by orthology. The organism may not use every step.

Genes
* HPTD01_979: DNA-directed RNA polymerase beta subunit (EC [K03043; EC 2.7.7.6]
* HPTD01_978: DNA-directed RNA polymerase beta' subunit (EC [K03046; EC 2.7.7.6]
* HPTD01_946: DNA-directed RNA polymerase alpha subunit (EC [K03040; EC 2.7.7.6]
* HPTD01_1216: DNA-directed RNA polymerase omega subunit (EC [K03060; EC 2.7.7.6]

This pathway is RNA polymerase - Halomonas sp. TD01.
KEGG pathway hbp03020
Class: Genetic Information Processing > Transcription
